A KEGG organism pathway
Organism: Phenylobacterium zucineum (Prokaryotes > Bacteria > Alphaproteobacteria > Phenylobacterium)
Derived from the reference map by orthology, which does not show that the pathway is active here.

Reaction sequence 1:
(1) beta-D-Glucose 6-phosphate => D-Glucono-1,5-lactone 6-phosphate. beta-D-Glucose 6-phosphate + NADP+ <=> D-Glucono-1,5-lactone 6-phosphate + NADPH + H+ (R02736, EC 1.1.1.363, 1.1.1.49). Catalysed by glucose-6-phosphate 1-dehydrogenase: zwf (PHZ_c3256). Alternatively: beta-D-Glucose 6-phosphate + NAD+ <=> D-Glucono-1,5-lactone 6-phosphate + NADH + H+ (R10907, EC 1.1.1.363). Catalysed by glucose-6-phosphate 1-dehydrogenase: zwf.
(2) D-Glucono-1,5-lactone 6-phosphate => 6-Phospho-D-gluconate. D-Glucono-1,5-lactone 6-phosphate + H2O <=> 6-Phospho-D-gluconate (R02035, EC 3.1.1.31). Catalysed by 6-phosphogluconolactonase: pgl (PHZ_c3253).
(3) 6-Phospho-D-gluconate => D-Ribulose 5-phosphate. 6-Phospho-D-gluconate + NADP+ <=> D-Ribulose 5-phosphate + CO2 + NADPH + H+ (R01528, EC 1.1.1.44). Catalysed by 6-phosphogluconate dehydrogenase: PHZ_p0183. Alternatively: 6-Phospho-D-gluconate + NAD+ <=> D-Ribulose 5-phosphate + CO2 + NADH + H+ (R10221, EC 1.1.1.343). Catalysed by 6-phosphogluconate dehydrogenase: PHZ_p0183.
(4) D-Ribulose 5-phosphate <=> D-Xylulose 5-phosphate (R01529, EC 5.1.3.1). Catalysed by ribulose-phosphate 3-epimerase: rpe (PHZ_c3501).
(5) From the product of step 3: D-Ribulose 5-phosphate <=> D-Ribose 5-phosphate. D-Ribose 5-phosphate <=> D-Ribulose 5-phosphate (R01056, EC 5.3.1.6). Catalysed by ribose 5-phosphate isomerase A: rpiA (PHZ_c1989).
(6) D-Ribose 5-phosphate + D-Xylulose 5-phosphate <=> Sedoheptulose 7-phosphate + D-Glyceraldehyde 3-phosphate. Sedoheptulose 7-phosphate + D-Glyceraldehyde 3-phosphate <=> D-Ribose 5-phosphate + D-Xylulose 5-phosphate (R01641, EC 2.2.1.1). Catalysed by transketolase: tktA (PHZ_c3189).
(7) Sedoheptulose 7-phosphate + D-Glyceraldehyde 3-phosphate <=> D-Erythrose 4-phosphate + D-Fructose 6-phosphate (R08575, EC 2.2.1.2). Catalysed by transaldolase: PHZ_c3333.
(8) D-Erythrose 4-phosphate + D-Xylulose 5-phosphate <=> D-Fructose 6-phosphate + D-Glyceraldehyde 3-phosphate. D-Fructose 6-phosphate + D-Glyceraldehyde 3-phosphate <=> D-Erythrose 4-phosphate + D-Xylulose 5-phosphate (R01067, EC 2.2.1.1). Catalysed by transketolase: tktA.
(9) D-Fructose 6-phosphate <=> alpha-D-Glucose 6-phosphate. alpha-D-Glucose 6-phosphate <=> D-Fructose 6-phosphate (R13199, EC 5.3.1.9). Catalysed by glucose-6-phosphate isomerase: pgi (PHZ_c0331).
(10) alpha-D-Glucose 6-phosphate <=> beta-D-Glucose 6-phosphate (R02739, EC 5.3.1.9). Catalysed by glucose-6-phosphate isomerase: pgi.

Reaction sequence 2:
(1) alpha-D-Glucose => alpha-D-Glucose 6-phosphate. ATP + alpha-D-Glucose <=> ADP + alpha-D-Glucose 6-phosphate (R01786, EC 2.7.1.2). Catalysed by glucokinase: glk (PHZ_c3251), PHZ_p0117.
(2) alpha-D-Glucose 6-phosphate <=> D-Fructose 6-phosphate. Reaction R13199 (pgi), as in step 9 of reaction sequence 1.
(3) D-Fructose 6-phosphate => D-Fructose 1,6-bisphosphate. ATP + D-Fructose 6-phosphate <=> ADP + D-Fructose 1,6-bisphosphate (R00756, EC 2.7.1.11). Catalysed by 6-phosphofructokinase 2: PHZ_c0451.
(4) D-Fructose 1,6-bisphosphate <=> Glycerone phosphate + D-Glyceraldehyde 3-phosphate (R01068, EC 4.1.2.13). Catalysed by fructose-bisphosphate aldolase, class II: fbaA (PHZ_c3193).
(5) Glycerone phosphate <=> D-Glyceraldehyde 3-phosphate. D-Glyceraldehyde 3-phosphate <=> Glycerone phosphate (R01015, EC 5.3.1.1). Catalysed by triosephosphate isomerase (TIM): tpiA (PHZ_c1755).
(6) D-Glyceraldehyde 3-phosphate <=> 3-Phospho-D-glyceroyl phosphate. D-Glyceraldehyde 3-phosphate + Orthophosphate + NAD+ <=> 3-Phospho-D-glyceroyl phosphate + NADH + H+ (R01061, EC 1.2.1.12, 1.2.1.59). Catalysed by glyceraldehyde 3-phosphate dehydrogenase (phosphorylating): gap (PHZ_c3191); glyceraldehyde-3-phosphate dehydrogenase (NAD(P)+) (phosphorylating): PHZ_p0131. Alternatively: D-Glyceraldehyde 3-phosphate + Orthophosphate + NADP+ <=> 3-Phospho-D-glyceroyl phosphate + NADPH + H+ (R01063, EC 1.2.1.59). Catalysed by glyceraldehyde-3-phosphate dehydrogenase (NAD(P)+) (phosphorylating): PHZ_p0131.
(7) 3-Phospho-D-glyceroyl phosphate <=> 3-Phospho-D-glycerate. ATP + 3-Phospho-D-glycerate <=> ADP + 3-Phospho-D-glyceroyl phosphate (R01512, EC 2.7.2.3). Catalysed by phosphoglycerate kinase: pgk (PHZ_c3192), PHZ_p0042.
(8) 3-Phospho-D-glycerate <=> 2-Phospho-D-glycerate. 2-Phospho-D-glycerate <=> 3-Phospho-D-glycerate (R01518, EC 5.4.2.11). Catalysed by 2,3-bisphosphoglycerate-dependent phosphoglycerate mutase: gpm (PHZ_c2957), PHZ_p0028, PHZ_p0066.
(9) 2-Phospho-D-glycerate <=> Phosphoenolpyruvate. 2-Phospho-D-glycerate <=> Phosphoenolpyruvate + H2O (R00658, EC 4.2.1.11). Catalysed by enolase 1/2/3: PHZ_c1747.
(10) Phosphoenolpyruvate => Pyruvate. ATP + Pyruvate <=> ADP + Phosphoenolpyruvate (R00200, EC 2.7.1.40). Catalysed by pyruvate kinase: pyk (PHZ_c3254).

Reaction sequence 3:
(1) Acetyl-CoA + Oxaloacetate <=> Citrate. Citrate + CoA <=> Acetyl-CoA + H2O + Oxaloacetate (R00351, EC 2.3.3.1). Catalysed by citrate synthase: gltA (PHZ_c0162), PHZ_c0163, PHZ_c1765.
(2) Citrate => Isocitrate. Citrate <=> cis-Aconitate + H2O (R01325, EC 4.2.1.3). Catalysed by aconitate hydratase: acnA (PHZ_c0141). Then: Isocitrate <=> cis-Aconitate + H2O (R01900, EC 4.2.1.3). Catalysed by aconitate hydratase: acnA. Alternatively: Citrate <=> Isocitrate (R01324, EC 4.2.1.3). Catalysed by aconitate hydratase: acnA.
(3) Isocitrate => 2-Oxoglutarate. Isocitrate + NADP+ <=> Oxalosuccinate + NADPH + H+ (R01899, EC 1.1.1.42). Catalysed by isocitrate dehydrogenase: icd (PHZ_c0989). Then: Oxalosuccinate <=> 2-Oxoglutarate + CO2 (R00268, EC 1.1.1.42). Catalysed by isocitrate dehydrogenase: icd. Alternatively: Isocitrate + NADP+ <=> 2-Oxoglutarate + CO2 + NADPH + H+ (R00267, EC 1.1.1.42). Catalysed by isocitrate dehydrogenase: icd.
(4) 2-Oxoglutarate + Enzyme N6-(lipoyl)lysine => [Dihydrolipoyllysine-residue succinyltransferase] S-succinyldihydrolipoyllysine. 2-Oxoglutarate + Thiamin diphosphate <=> 3-Carboxy-1-hydroxypropyl-ThPP + CO2 (R00621, EC 1.2.4.2). Catalysed by 2-oxoglutarate dehydrogenase E1 component: sucA (PHZ_c0160). Then: 3-Carboxy-1-hydroxypropyl-ThPP + Enzyme N6-(lipoyl)lysine <=> [Dihydrolipoyllysine-residue succinyltransferase] S-succinyldihydrolipoyllysine + Thiamin diphosphate (R03316, EC 1.2.4.2). Catalysed by 2-oxoglutarate dehydrogenase E1 component: sucA. Alternatively: 2-Oxoglutarate + Enzyme N6-(lipoyl)lysine <=> [Dihydrolipoyllysine-residue succinyltransferase] S-succinyldihydrolipoyllysine + CO2 (R01700, EC 1.2.4.2). Catalysed by 2-oxoglutarate dehydrogenase E1 component: sucA.
(5) [Dihydrolipoyllysine-residue succinyltransferase] S-succinyldihydrolipoyllysine => Succinyl-CoA + Enzyme N6-(dihydrolipoyl)lysine. Succinyl-CoA + Enzyme N6-(dihydrolipoyl)lysine <=> CoA + [Dihydrolipoyllysine-residue succinyltransferase] S-succinyldihydrolipoyllysine (R02570, EC 2.3.1.61). Catalysed by 2-oxoglutarate dehydrogenase E2 component (dihydrolipoamide succinyltransferase): sucB (PHZ_c0161).
(6) Enzyme N6-(dihydrolipoyl)lysine => Enzyme N6-(lipoyl)lysine. Enzyme N6-(dihydrolipoyl)lysine + NAD+ <=> Enzyme N6-(lipoyl)lysine + NADH + H+ (R07618, EC 1.8.1.4). Catalysed by dihydrolipoyl dehydrogenase: PHZ_c1739, lpdA (PHZ_c3337).
Alternative to steps 4-5: 2-Oxoglutarate <=> Succinyl-CoA. 2 Reduced ferredoxin + Succinyl-CoA + CO2 + 2 H+ <=> 2 Oxidized ferredoxin + 2-Oxoglutarate + CoA (R01197, EC 1.2.7.11, 1.2.7.3). Catalysed by 2-oxoglutarate/2-oxoacid ferredoxin oxidoreductase subunit alpha: PHZ_c1697; 2-oxoglutarate/2-oxoacid ferredoxin oxidoreductase subunit beta: PHZ_c1696.
(7) Succinyl-CoA <=> Succinate. ATP + Succinate + CoA <=> ADP + Orthophosphate + Succinyl-CoA (R00405, EC 6.2.1.5). Catalysed by succinyl-CoA synthetase alpha subunit: sucD (PHZ_c0159); succinyl-CoA synthetase beta subunit: sucC (PHZ_c0158).
(8) Succinate <=> Fumarate. Quinone + Succinate <=> Hydroquinone + Fumarate (R02164, EC 1.3.5.1). Catalysed by succinate dehydrogenase flavoprotein subunit: sdhA (PHZ_c0212); succinate dehydrogenase iron-sulfur subunit: sdhB (PHZ_c0213); succinate dehydrogenase cytochrome b subunit: sdhC (PHZ_c0210); succinate dehydrogenase membrane anchor subunit: PHZ_c0211.
(9) Fumarate <=> (S)-Malate. (S)-Malate <=> Fumarate + H2O (R01082, EC 4.2.1.2). Catalysed by fumarate hydratase, class II: fumC (PHZ_c0784), PHZ_p0076.
(10) (S)-Malate <=> Oxaloacetate. (S)-Malate + NAD+ <=> Oxaloacetate + NADH + H+ (R00342, EC 1.1.1.37). Catalysed by malate dehydrogenase: mdh (PHZ_c0152).

Reaction sequence 4:
(1) Acetyl-CoA + Oxaloacetate <=> Citrate. Reaction R00351 (gltA, PHZ_c0163, PHZ_c1765), as in step 1 of reaction sequence 3.
(2) Citrate => cis-Aconitate. Reaction R01325 (acnA), as in step 2 of reaction sequence 3.
(3) cis-Aconitate => Isocitrate. Reaction R01900 (acnA), as in step 2 of reaction sequence 3.
(4) Isocitrate => Glyoxylate. Isocitrate <=> Succinate + Glyoxylate (R00479, EC 4.1.3.1). Catalysed by isocitrate/methylisocitrate lyase: aceA (PHZ_c3210).
(5) Acetyl-CoA + Glyoxylate <=> (S)-Malate. (S)-Malate + CoA <=> Acetyl-CoA + H2O + Glyoxylate (R00472, EC 2.3.3.9). Catalysed by malate synthase: aceB (PHZ_c3212).
(6) (S)-Malate <=> Oxaloacetate. Reaction R00342 (mdh), as in step 10 of reaction sequence 3.

Reaction sequence 5:
(1) beta-D-Glucose 6-phosphate => D-Glucono-1,5-lactone 6-phosphate. Reaction R02736 (zwf), as in step 1 of reaction sequence 1.
(2) D-Glucono-1,5-lactone 6-phosphate => 6-Phospho-D-gluconate. Reaction R02035 (pgl), as in step 2 of reaction sequence 1.
(3) 6-Phospho-D-gluconate => 2-Dehydro-3-deoxy-6-phospho-D-gluconate. 6-Phospho-D-gluconate <=> 2-Dehydro-3-deoxy-6-phospho-D-gluconate + H2O (R02036, EC 4.2.1.12). Catalysed by phosphogluconate dehydratase: edd (PHZ_c3252).
(4) 2-Dehydro-3-deoxy-6-phospho-D-gluconate <=> D-Glyceraldehyde 3-phosphate + Pyruvate (R05605, EC 4.1.2.14). Catalysed by 2-dehydro-3-deoxyphosphogluconate aldolase / (4S)-4-hydroxy-2-oxoglutarate aldolase: PHZ_c3250.

Reaction sequence 6:
(1) Glycine + Lipoylprotein <=> [Protein]-S8-aminomethyldihydrolipoyllysine + CO2 (R03425, EC 1.4.4.2). Catalysed by glycine cleavage system P protein (glycine dehydrogenase) subunit 1: PHZ_c0590; glycine cleavage system P protein (glycine dehydrogenase) subunit 2: gcvP (PHZ_c0589).
(2) [Protein]-S8-aminomethyldihydrolipoyllysine + Tetrahydrofolate <=> Dihydrolipoylprotein + 5,10-Methylenetetrahydrofolate + Ammonia (R04125, EC 2.1.2.10). Catalysed by glycine cleavage system T protein (aminomethyltransferase): gcvT (PHZ_c0592).
(3) Dihydrolipoylprotein => Lipoylprotein. Dihydrolipoylprotein + NAD+ <=> Lipoylprotein + NADH + H+ (R03815, EC 1.8.1.4). Catalysed by dihydrolipoyl dehydrogenase: PHZ_c1739, lpdA.
(4) From the substrate of step 2: Glycine + Tetrahydrofolate => Ammonia + 5,10-Methylenetetrahydrofolate. Glycine + Tetrahydrofolate + NAD+ <=> 5,10-Methylenetetrahydrofolate + Ammonia + CO2 + NADH + H+ (R01221, EC 1.4.1.27). Catalysed by glycine cleavage system P protein (glycine dehydrogenase) subunit 1: PHZ_c0590; glycine cleavage system P protein (glycine dehydrogenase) subunit 2: gcvP; dihydrolipoyl dehydrogenase: PHZ_c1739, lpdA; glycine cleavage system T protein (aminomethyltransferase): gcvT; glycine cleavage system H protein: PHZ_c0591.

Reaction sequence 7:
(1) 3-Phospho-D-glycerate => 3-Phosphonooxypyruvate. 3-Phospho-D-glycerate + NAD+ <=> 3-Phosphonooxypyruvate + NADH + H+ (R01513, EC 1.1.1.95). Catalysed by D-3-phosphoglycerate dehydrogenase / 2-oxoglutarate reductase: serA (PHZ_c3272).
(2) 3-Phosphonooxypyruvate => O-Phospho-L-serine. O-Phospho-L-serine + 2-Oxoglutarate <=> 3-Phosphonooxypyruvate + L-Glutamate (R04173, EC 2.6.1.52). Catalysed by phosphoserine aminotransferase: serC (PHZ_c3273).
(3) O-Phospho-L-serine => L-Serine. O-Phospho-L-serine + H2O <=> L-Serine + Orthophosphate (R00582, EC 3.1.3.3). Catalysed by phosphoserine phosphatase: serB (PHZ_c0875).

Reaction sequence 8:
(1) Propanoyl-CoA => (S)-Methylmalonyl-CoA. ATP + Propanoyl-CoA + HCO3- <=> ADP + Orthophosphate + (S)-Methylmalonyl-CoA (R01859, EC 6.4.1.3). Catalysed by propionyl-CoA carboxylase alpha subunit: pccA (PHZ_c1278); propionyl-CoA carboxylase beta subunit: pccB (PHZ_c1274).
(2) (S)-Methylmalonyl-CoA => (R)-Methylmalonyl-CoA. (R)-Methylmalonyl-CoA <=> (S)-Methylmalonyl-CoA (R02765, EC 5.1.99.1). Catalysed by methylmalonyl-CoA/ethylmalonyl-CoA epimerase: PHZ_c1787.
(3) (R)-Methylmalonyl-CoA <=> Succinyl-CoA (R00833, EC 5.4.99.2). Catalysed by methylmalonyl-CoA mutase: mutB (PHZ_c1095), mutA (PHZ_c1096).

Reaction sequence 9:
(1) Pyruvate + Thiamin diphosphate => 2-(alpha-Hydroxyethyl)thiamine diphosphate. Pyruvate + Thiamin diphosphate <=> 2-(alpha-Hydroxyethyl)thiamine diphosphate + CO2 (R00014, EC 1.2.4.1). Catalysed by pyruvate dehydrogenase E1 component subunit alpha: pdhA (PHZ_c1744), pdhA (PHZ_p0048), PHZ_p0126; pyruvate dehydrogenase E1 component subunit beta: pdhB (PHZ_c1743); pyruvate dehydrogenase E1 component: PHZ_c0073.
(2) 2-(alpha-Hydroxyethyl)thiamine diphosphate + Enzyme N6-(lipoyl)lysine <=> [Dihydrolipoyllysine-residue acetyltransferase] S-acetyldihydrolipoyllysine + Thiamin diphosphate (R03270, EC 1.2.4.1). Catalysed by pyruvate dehydrogenase E1 component subunit alpha: pdhA, PHZ_p0126; pyruvate dehydrogenase E1 component subunit beta: pdhB; pyruvate dehydrogenase E1 component: PHZ_c0073.
(3) [Dihydrolipoyllysine-residue acetyltransferase] S-acetyldihydrolipoyllysine => Acetyl-CoA + Enzyme N6-(dihydrolipoyl)lysine. Acetyl-CoA + Enzyme N6-(dihydrolipoyl)lysine <=> CoA + [Dihydrolipoyllysine-residue acetyltransferase] S-acetyldihydrolipoyllysine (R02569, EC 2.3.1.12). Catalysed by pyruvate dehydrogenase E2 component (dihydrolipoyllysine-residue acetyltransferase): aceF (PHZ_c1741).
Alternative to steps 1-3: Pyruvate => Acetyl-CoA. Pyruvate + CoA + NAD+ <=> Acetyl-CoA + CO2 + NADH + H+ (R00209, EC 1.2.1.104). Catalysed by pyruvate dehydrogenase E1 component subunit alpha: pdhA, PHZ_p0126; pyruvate dehydrogenase E1 component subunit beta: pdhB; pyruvate dehydrogenase E1 component: PHZ_c0073; dihydrolipoyl dehydrogenase: PHZ_c1739, lpdA; pyruvate dehydrogenase E2 component (dihydrolipoyllysine-residue acetyltransferase): aceF. Alternatively: 2 Reduced ferredoxin + Acetyl-CoA + CO2 + 2 H+ <=> 2 Oxidized ferredoxin + Pyruvate + CoA (R01196, EC 1.2.7.1, 1.2.7.11). Catalysed by 2-oxoglutarate/2-oxoacid ferredoxin oxidoreductase subunit alpha: PHZ_c1697; 2-oxoglutarate/2-oxoacid ferredoxin oxidoreductase subunit beta: PHZ_c1696; pyruvate-ferredoxin/flavodoxin oxidoreductase: PHZ_p0134. Alternatively: Pyruvate + CoA + Oxidized flavodoxin <=> Acetyl-CoA + CO2 + Reduced flavodoxin (R10866, EC 1.2.8.1). Catalysed by pyruvate-ferredoxin/flavodoxin oxidoreductase: PHZ_p0134.
(4) Enzyme N6-(dihydrolipoyl)lysine => Enzyme N6-(lipoyl)lysine. Reaction R07618 (PHZ_c1739, lpdA), as in step 6 of reaction sequence 3.

Reaction sequence 10:
(1) L-Serine => O-Acetyl-L-serine. L-Serine + Acetyl-CoA <=> O-Acetyl-L-serine + CoA (R00586, EC 2.3.1.30). Catalysed by serine O-acetyltransferase: cysE (PHZ_c2225).
(2) O-Acetyl-L-serine + Hydrogen sulfide => L-Cysteine. O-Acetyl-L-serine + Hydrogen sulfide <=> L-Cysteine + Acetate (R00897, EC 2.5.1.47). Catalysed by cysteine synthase: cysB (PHZ_c1628), cysK (PHZ_c3357).

Reaction sequence 11:
(1) Acetyl-CoA <=> Acetyl phosphate. Acetyl-CoA + Orthophosphate <=> CoA + Acetyl phosphate (R00230, EC 2.3.1.8). Catalysed by phosphate acetyltransferase: PHZ_p0081, PHZ_p0181.
(2) Acetyl phosphate <=> Acetate. ATP + Acetate <=> ADP + Acetyl phosphate (R00315, EC 2.7.2.1). Catalysed by acetate kinase: PHZ_p0080, ackA (PHZ_p0204).

Reaction sequence 12:
(1) (S)-Malate <=> Pyruvate + CO2. (S)-Malate + NADP+ <=> Pyruvate + CO2 + NADPH + H+ (R00216, EC 1.1.1.40). Catalysed by malate dehydrogenase (oxaloacetate-decarboxylating)(NADP+): PHZ_c3418.
(2) Pyruvate => Phosphoenolpyruvate. ATP + Pyruvate + Orthophosphate <=> AMP + Phosphoenolpyruvate + Diphosphate (R00206, EC 2.7.9.1). Catalysed by pyruvate, orthophosphate dikinase: ppdK (PHZ_c1366).

Reaction sequence 13 (genes listed for only part of it):
(1) CO2 + D-Ribulose 1,5-bisphosphate => 3-Phospho-D-glycerate. Reaction R00024. No gene is listed for this step.
(2) 3-Phospho-D-glycerate <=> 3-Phospho-D-glyceroyl phosphate. Reaction R01512 (pgk, PHZ_p0042), as in step 7 of reaction sequence 2.
(3) 3-Phospho-D-glyceroyl phosphate <=> D-Glyceraldehyde 3-phosphate. Reaction R01061 (gap, PHZ_p0131), as in step 6 of reaction sequence 2. Alternatively: Reaction R01063 (PHZ_p0131), as in step 6 of reaction sequence 2.
(4) D-Glyceraldehyde 3-phosphate <=> Glycerone phosphate. Reaction R01015 (tpiA), as in step 5 of reaction sequence 2.
(5) D-Glyceraldehyde 3-phosphate + Glycerone phosphate <=> D-Fructose 1,6-bisphosphate. Reaction R01068 (fbaA), as in step 4 of reaction sequence 2.
(6) D-Fructose 1,6-bisphosphate => D-Fructose 6-phosphate. D-Fructose 1,6-bisphosphate + H2O <=> D-Fructose 6-phosphate + Orthophosphate (R00762, EC 3.1.3.11). Catalysed by fructose-1,6-bisphosphatase II / sedoheptulose-1,7-bisphosphatase: glpX (PHZ_c1642).
(7) D-Fructose 6-phosphate + D-Glyceraldehyde 3-phosphate <=> D-Erythrose 4-phosphate + D-Xylulose 5-phosphate. Reaction R01067 (tktA), as in step 8 of reaction sequence 1.
(8) D-Erythrose 4-phosphate + Glycerone phosphate => Sedoheptulose 1,7-bisphosphate. Sedoheptulose 1,7-bisphosphate <=> Glycerone phosphate + D-Erythrose 4-phosphate (R01829, EC 4.1.2.13). Catalysed by fructose-bisphosphate aldolase, class II: fbaA.
(9) From the product of step 7: D-Erythrose 4-phosphate + D-Fructose 6-phosphate <=> Sedoheptulose 7-phosphate + D-Glyceraldehyde 3-phosphate. Reaction R08575 (PHZ_c3333), as in step 7 of reaction sequence 1.
(10) From the product of step 8: Sedoheptulose 1,7-bisphosphate => Sedoheptulose 7-phosphate. Sedoheptulose 1,7-bisphosphate + H2O <=> Sedoheptulose 7-phosphate + Orthophosphate (R01845, EC 3.1.3.11, 3.1.3.37). Catalysed by fructose-1,6-bisphosphatase II / sedoheptulose-1,7-bisphosphatase: glpX.
(11) Sedoheptulose 7-phosphate + D-Glyceraldehyde 3-phosphate <=> D-Ribose 5-phosphate + D-Xylulose 5-phosphate. Reaction R01641 (tktA), as in step 6 of reaction sequence 1.
(12) D-Ribose 5-phosphate <=> D-Ribulose 5-phosphate. Reaction R01056 (rpiA), as in step 5 of reaction sequence 1.
(13) From the product of step 11: D-Xylulose 5-phosphate <=> D-Ribulose 5-phosphate. Reaction R01529 (rpe), as in step 4 of reaction sequence 1.
(14) D-Ribulose 5-phosphate => D-Ribulose 1,5-bisphosphate. Reaction R01523. No gene is listed for this step.

Reaction sequence 14 (genes listed for only part of it):
(1) Acetyl-CoA <=> Pyruvate. Reaction R01196 (PHZ_c1697, PHZ_c1696, PHZ_p0134), as in the alternative to steps 1-3 of reaction sequence 9. Alternatively: Reaction R10866 (PHZ_p0134), as in the alternative to steps 1-3 of reaction sequence 9.
(2) Pyruvate => Phosphoenolpyruvate. ATP + Pyruvate + H2O <=> AMP + Phosphoenolpyruvate + Orthophosphate (R00199, EC 2.7.9.2). Catalysed by pyruvate, water dikinase: ppsA (PHZ_c0457), PHZ_p0195. Alternatively: Reaction R00206 (ppdK), as in step 2 of reaction sequence 12.
(3) Phosphoenolpyruvate => Oxaloacetate. Orthophosphate + Oxaloacetate <=> H2O + Phosphoenolpyruvate + CO2 (R00345, EC 4.1.1.31). Catalysed by phosphoenolpyruvate carboxylase: ppc (PHZ_c1154), PHZ_p0099.
(4) Oxaloacetate <=> (S)-Malate. Reaction R00342 (mdh), as in step 10 of reaction sequence 3.
(5) (S)-Malate <=> Fumarate. Reaction R01082 (fumC, PHZ_p0076), as in step 9 of reaction sequence 3.
(6) Fumarate <=> Succinate. Reaction R02164 (sdhA, sdhB, sdhC, PHZ_c0211), as in step 8 of reaction sequence 3.
(7) Succinate <=> Succinyl-CoA. Reaction R00405 (sucD, sucC), as in step 7 of reaction sequence 3.
(8) Succinyl-CoA <=> 2-Oxoglutarate. Reaction R01197 (PHZ_c1697, PHZ_c1696), as in the alternative to steps 4-5 of reaction sequence 3.
(9) 2-Oxoglutarate <=> Isocitrate. Reaction R00267 (icd), as in step 3 of reaction sequence 3.
(10) Isocitrate => cis-Aconitate. Reaction R01900 (acnA), as in step 2 of reaction sequence 3.
(11) cis-Aconitate => Citrate. Reaction R01325 (acnA), as in step 2 of reaction sequence 3.
(12) Citrate => (3S)-Citryl-CoA. Reaction R01322. No gene is listed for this step.
(13) (3S)-Citryl-CoA => Oxaloacetate + Acetyl-CoA. Reaction R00354. No gene is listed for this step.

Reaction sequence 15 (genes listed for only part of it):
(1) Acetyl-CoA <=> Acetoacetyl-CoA. 2 Acetyl-CoA <=> CoA + Acetoacetyl-CoA (R00238, EC 2.3.1.9). Catalysed by acetyl-CoA C-acetyltransferase: phbA (PHZ_c0431), PHZ_c0760, PHZ_c0793, PHZ_c1098, PHZ_c1574, PHZ_c2007, PHZ_c2363, PHZ_c2504, PHZ_c2525, PHZ_c3218, PHZ_c3245.
(2) Acetoacetyl-CoA <=> (R)-3-Hydroxybutanoyl-CoA. (R)-3-Hydroxybutanoyl-CoA + NADP+ <=> Acetoacetyl-CoA + NADPH + H+ (R01977, EC 1.1.1.36). Catalysed by acetoacetyl-CoA reductase: phbB (PHZ_c0432), phbB (PHZ_p0110).
(3) (R)-3-Hydroxybutanoyl-CoA <=> Crotonoyl-CoA. (R)-3-Hydroxybutanoyl-CoA <=> Crotonoyl-CoA + H2O (R03027, EC 4.2.1.55). Catalysed by 3-hydroxybutyryl-CoA dehydratase: PHZ_c3159.
(4) Crotonoyl-CoA => (2S)-Ethylmalonyl-CoA. Reaction R09291. No gene is listed for this step.
(5) (2S)-Ethylmalonyl-CoA <=> (2R)-Ethylmalonyl-CoA (R09979, EC 5.1.99.1). Catalysed by methylmalonyl-CoA/ethylmalonyl-CoA epimerase: PHZ_c1787.
(6) (2R)-Ethylmalonyl-CoA => (2S)-Methylsuccinyl-CoA. Reaction R09292. No gene is listed for this step.
(7) (2S)-Methylsuccinyl-CoA => 2-Methylfumaryl-CoA. (2S)-Methylsuccinyl-CoA + Electron-transferring flavoprotein <=> 2-Methylfumaryl-CoA + Reduced electron-transferring flavoprotein (R09293, EC 1.3.8.12). Catalysed by (2S)-methylsuccinyl-CoA dehydrogenase: PHZ_c3145.
(8) 2-Methylfumaryl-CoA <=> L-erythro-3-Methylmalyl-CoA. Reaction R05076. No gene is listed for this step.
(9) L-erythro-3-Methylmalyl-CoA <=> Propanoyl-CoA + Glyoxylate. Reaction R00934. No gene is listed for this step.
(10) Glyoxylate <=> L-Malyl-CoA. Reaction R00473. No gene is listed for this step.
(11) L-Malyl-CoA => (S)-Malate. Reaction R10612. No gene is listed for this step.
(12) From the product of step 9: Propanoyl-CoA => (S)-Methylmalonyl-CoA. Reaction R01859 (pccA, pccB), as in step 1 of reaction sequence 8.
(13) (S)-Methylmalonyl-CoA => (R)-Methylmalonyl-CoA. Reaction R02765 (PHZ_c1787), as in step 2 of reaction sequence 8.
(14) (R)-Methylmalonyl-CoA => Succinyl-CoA. Reaction R00833 (mutB, mutA), as in step 3 of reaction sequence 8.

Further reactions:
Acetyl-CoA => Malonyl-CoA. ATP + Acetyl-CoA + HCO3- <=> ADP + Orthophosphate + Malonyl-CoA (R00742, EC 6.4.1.2). Catalysed by acetyl-CoA carboxylase, biotin carboxylase subunit: accC (PHZ_c1851); acetyl-CoA carboxylase carboxyl transferase subunit alpha: PHZ_c0748; acetyl-CoA carboxylase carboxyl transferase subunit beta: accD (PHZ_c0197); acetyl-CoA carboxylase biotin carboxyl carrier protein: accB (PHZ_c1850), PHZ_c2559.
2-Methylfumaryl-CoA <=> 3-Methylfumaryl-CoA (R09283, EC 5.4.1.3). Catalysed by 2-methylfumaryl-CoA isomerase: PHZ_c3026.
3-Methylfumaryl-CoA => (3S)-Citramalyl-CoA. 3-Methylfumaryl-CoA + H2O <=> (3S)-Citramalyl-CoA (R09282, EC 4.2.1.153). Catalysed by 3-methylfumaryl-CoA hydratase: PHZ_c2566.
Crotonoyl-CoA <=> (S)-3-Hydroxybutanoyl-CoA. (S)-3-Hydroxybutanoyl-CoA <=> Crotonoyl-CoA + H2O (R03026, EC 4.2.1.150). Catalysed by short-chain-enoyl-CoA hydratase: PHZ_c3429.
(S)-3-Hydroxybutanoyl-CoA <=> Acetoacetyl-CoA. (S)-3-Hydroxybutanoyl-CoA + NAD+ <=> Acetoacetyl-CoA + NADH + H+ (R01975, EC 1.1.1.35). Catalysed by 3-hydroxyacyl-CoA dehydrogenase: PHZ_c3217.
Glycine => L-Serine. 5,10-Methylenetetrahydrofolate + Glycine + H2O <=> Tetrahydrofolate + L-Serine (R00945, EC 2.1.2.1). Catalysed by glycine hydroxymethyltransferase: glyA (PHZ_c1675).
D-Glycerate => 3-Phospho-D-glycerate. ATP + D-Glycerate <=> ADP + 3-Phospho-D-glycerate (R01514, EC 2.7.1.31). Catalysed by D-glycerate 3-kinase: PHZ_c1633.
Acetate => Acetyl-CoA. ATP + Acetate + CoA <=> AMP + Diphosphate + Acetyl-CoA (R00235, EC 6.2.1.1). Catalysed by acetyl-CoA synthetase: PHZ_c2824, acs (PHZ_c3413).
10-Formyltetrahydrofolate => 5,10-Methenyltetrahydrofolate. 5,10-Methenyltetrahydrofolate + H2O <=> 10-Formyltetrahydrofolate + H+ (R01655, EC 3.5.4.9). Catalysed by methylenetetrahydrofolate dehydrogenase (NADP+) / methenyltetrahydrofolate cyclohydrolase: folD (PHZ_c2033).
5,10-Methenyltetrahydrofolate => 5,10-Methylenetetrahydrofolate. 5,10-Methylenetetrahydrofolate + NADP+ <=> 5,10-Methenyltetrahydrofolate + NADPH (R01220, EC 1.5.1.5). Catalysed by methylenetetrahydrofolate dehydrogenase (NADP+) / methenyltetrahydrofolate cyclohydrolase: folD.
5,10-Methylenetetrahydrofolate => 5-Methyltetrahydrofolate. 5-Methyltetrahydrofolate + NAD+ <=> 5,10-Methylenetetrahydrofolate + NADH + H+ (R07168, EC 1.5.1.54). Catalysed by methylenetetrahydrofolate reductase (NADH): metF (PHZ_c2651).
3-Oxopropanoate => Acetyl-CoA. 3-Oxopropanoate + CoA + NAD+ <=> Acetyl-CoA + CO2 + NADH + H+ (R00705, EC 1.2.1.18, 1.2.1.27). Catalysed by malonate-semialdehyde dehydrogenase (acetylating) / methylmalonate-semialdehyde dehydrogenase: mmsA1 (PHZ_c0206), PHZ_c1995.
3-Oxopropanoate => Acetyl-CoA. 3-Oxopropanoate + CoA + NADP+ <=> Acetyl-CoA + CO2 + NADPH + H+ (R00706, EC 1.2.1.18). Catalysed by malonate-semialdehyde dehydrogenase (acetylating) / methylmalonate-semialdehyde dehydrogenase: mmsA1, PHZ_c1995.
2-Dehydro-3-deoxy-D-gluconate => 2-Dehydro-3-deoxy-6-phospho-D-gluconate. ATP + 2-Dehydro-3-deoxy-D-gluconate <=> ADP + 2-Dehydro-3-deoxy-6-phospho-D-gluconate (R01541, EC 2.7.1.45). Catalysed by 2-dehydro-3-deoxygluconokinase: kdgK (PHZ_c1063).
D-Ribose 5-phosphate <=> 5-Phospho-alpha-D-ribose 1-diphosphate. ATP + D-Ribose 5-phosphate <=> AMP + 5-Phospho-alpha-D-ribose 1-diphosphate (R01049, EC 2.7.6.1). Catalysed by ribose-phosphate pyrophosphokinase: PHZ_c0462, PHZ_c0646, prsA (PHZ_c2861), PHZ_p0143.
2-Oxoglutarate <=> L-Glutamate. L-Glutamate + NADP+ + H2O <=> 2-Oxoglutarate + Ammonia + NADPH + H+ (R00248, EC 1.4.1.3). Catalysed by glutamate dehydrogenase (NAD(P)+): PHZ_c2434.
(Z)-But-2-ene-1,2,3-tricarboxylate <=> (2S,3R)-3-Hydroxybutane-1,2,3-tricarboxylate. (2S,3R)-3-Hydroxybutane-1,2,3-tricarboxylate <=> (Z)-But-2-ene-1,2,3-tricarboxylate + H2O (R04425, EC 4.2.1.99). Catalysed by aconitate hydratase A / 2-methylisocitrate dehydratase: acnA.
(S)-3-Hydroxybutanoyl-CoA <=> Acetoacetyl-CoA. (S)-3-Hydroxybutanoyl-CoA + NADP+ <=> Acetoacetyl-CoA + NADPH + H+ (R01976, EC 1.1.1.157). Catalysed by 3-hydroxybutyryl-CoA dehydrogenase: hbd (PHZ_c3152).
2-Oxoglutarate => Succinyl-CoA. 2-Oxoglutarate + CoA + NAD+ <=> Succinyl-CoA + CO2 + NADH + H+ (R08549, EC 1.2.1.105). Catalysed by 2-oxoglutarate dehydrogenase E1 component: sucA; dihydrolipoyl dehydrogenase: PHZ_c1739, lpdA; 2-oxoglutarate dehydrogenase E2 component (dihydrolipoamide succinyltransferase): sucB.
alpha-D-Glucose 6-phosphate <=> beta-D-Fructose 6-phosphate (R02740, EC 5.3.1.9). Catalysed by glucose-6-phosphate isomerase: pgi.
L-Serine => Ammonia + Pyruvate. L-Serine <=> Pyruvate + Ammonia (R00220, EC 4.3.1.17, 4.3.1.19). Catalysed by L-serine dehydratase: sdaA (PHZ_c0602); threonine dehydratase: PHZ_c3345.
Formaldehyde => Formate. S-Formylglutathione + H2O <=> Formate + Glutathione (R00527, EC 3.1.2.12). Catalysed by S-formylglutathione hydrolase: PHZ_c2024.
Formaldehyde => Formate. S-(Hydroxymethyl)glutathione + NAD+ <=> S-Formylglutathione + NADH + H+ (R06983, EC 1.1.1.284). Catalysed by S-(hydroxymethyl)glutathione dehydrogenase / alcohol dehydrogenase: adhI (PHZ_c0845), PHZ_c2025.
D-Glucono-1,5-lactone => D-Gluconic acid. D-Glucono-1,5-lactone + H2O <=> D-Gluconic acid (R01519, EC 3.1.1.17). Catalysed by gluconolactonase: PHZ_c0815, PHZ_c2847.

This pathway is Carbon metabolism - Phenylobacterium zucineum.
KEGG pathway pzu01200
Class: Pathway map

Carbon metabolism is the most basic aspect of life. This map presents an overall view of central carbon metabolism, where the number of carbons is shown for each compound denoted by a circle, excluding a cofactor (CoA, CoM, THF, or THMPT) that is replaced by an asterisk. The map contains carbon utilization pathways of glycolysis (map00010), pentose phosphate pathway (map00030), and citrate cycle (map00020), and six known carbon fixation pathways (map00710 and map00720) as well as some pathways of methane metabolism (map00680). The six carbon fixation pathways are: (1) reductive pentose phosphate cycle (Calvin cycle) in plants and cyanobacteria that perform oxygenic photosynthesis, (2) reductive citrate cycle in photosynthetic green sulfur bacteria and some chemolithoautotrophs, (3) 3-hydroxypropionate bi-cycle in photosynthetic green nonsulfur bacteria, two variants of 4-hydroxybutyrate pathways in Crenarchaeota called (4) hydroxypropionate-hydroxybutyrate cycle and (5) dicarboxylate-hydroxybutyrate cycle, and (6) reductive acetyl-CoA pathway in methanogenic bacteria.

Modules complete in this genome:
Serine biosynthesis, glycerate-3P => serine (M00020)
Cysteine biosynthesis, serine => cysteine (M00021)
Citrate cycle, first carbon oxidation, oxaloacetate => 2-oxoglutarate (M00010)
Citrate cycle, second carbon oxidation, 2-oxoglutarate => oxaloacetate (M00011)
Glyoxylate cycle (M00012)
Glycolysis, core module involving three-carbon compounds (M00002)
Pentose phosphate pathway (Pentose phosphate cycle) (M00004)
PRPP biosynthesis, ribose-5P => PRPP (M00005)
Pentose phosphate pathway, oxidative phase, glucose-6P => ribulose-5P (M00006)
Glycolysis (Embden-Meyerhof pathway), glucose => pyruvate (M00001)
Pentose phosphate pathway, non-oxidative phase, fructose-6P => ribose-5P (M00007)
Entner-Doudoroff pathway, glucose-6P => glyceraldehyde-3P + pyruvate (M00008)
Citrate cycle (TCA cycle, Krebs cycle) (M00009)
Propanoyl-CoA metabolism, propanoyl-CoA => succinyl-CoA (M00741)
Glycine cleavage system (M00621)
Phosphate acetyltransferase-acetate kinase pathway, acetyl-CoA => acetate (M00579)
CAM (Crassulacean acid metabolism), dark (M00168)
Pyruvate oxidation, pyruvate => acetyl-CoA (M00307)
CAM (Crassulacean acid metabolism), light (M00169)
